KBase model GCF_000661895.1: Exchange and demand reactions
Organism: Rubrobacter radiotolerans
83 reactions.

Boundary reactions, extracellular space, leaves the system: Arsenate; Gly-Gln; CO2; Vitamin B12r; Gly-Tyr; Gly-Phe; Amylotriose; ala-L-asp-L; Thyminose; Gly-Cys; Thiamin; ala-L-glu-L; BET; Gly-Leu; Salicin; Sorbitol; Dulcose; L-Isoleucine; Cytosine; D-Mannose; Hg2+; gly-glu-L; D-Mannitol; Sucrose; met-L-ala-L; L-Lactate; Maltose; XAN; L-Valine; gly-asn-L; HYXN; Ala-His; Uracil; Ursin; Xylose; Gly-Met; Choline; L-Leucine; Cys-Gly; Maltohexaose; ala-L-Thr-L; 4-Hydroxy-benzylalcohol; BIOT; L-Glutamine; D-Ribose; Ala-Gln; Cd2+; Arsenite; Cbl; L-alanylglycine; Ala-Leu; Glycerol; gly-pro-L; L-Glutamate; GLUM; gly-asp-L; TRHL; Pb; N-Acetyl-D-glucosamine; Vitamin B12; L-Proline; D-Fructose; Allantoin.
Boundary reactions, extracellular space, both ways: Co2+; Zn2+; Mg; Mn2+; Cl-; fe3; D-Glucose; NH3; Na+; Phosphate; Ca2+; K+; O2; H+; H2O; Cu2+; Sulfate.
Boundary reactions, cytosol, leaves the system: glycogen(n-1); S-Adenosyl-4-methylthio-2-oxobutanoate; Biomass.